One subsystem of MGYG000318321.gff (ParkinsonLab/ChickenGIT_modeling), a genome-scale metabolic model of an organism or community that the file does not name: 4 reactions.

- ATP + H2CO3 + Propionyl-CoA => H+ + ADP + Phosphate + D-methylmalonyl-CoA in the cytosol. Propanoyl-CoA:carbon-dioxide ligase (ADP-forming) (EC 6.4.1.3), no gene assigned. KEGG R01859; MetaNetX MNXR103100.
- Acetyl-CoA + carboxybiotin => Malonyl-CoA + BIOT in the cytosol. Acetyl-CoA carbon-dioxide ligase (EC 2.1.3.15), no gene assigned.
- Acetyl-CoA + Carboxybiotin-carboxyl-carrier protein => Malonyl-CoA + Holo-[carboxylase] in the cytosol. Acetyl-CoA:carbon-dioxide ligase (ADP-forming) (EC 2.1.3.15), no gene assigned. KEGG R04386; MetaNetX MNXR95220.
- 4 H+ + ATP + H2CO3 + Butyryl-CoA => ADP + Phosphate + Ethylmalonyl-CoA in the cytosol. butanoyl-CoA:carbon-dioxide ligase (ADP-forming) (EC 6.4.1.3), no gene assigned. KEGG R08924; MetaNetX MNXR112415.

Subsystem: 3-hydroxypropanoate cycle